Cardiolipin Biosynthesis CL(a-13:0/i-19:0/a-15:0/i-19:0) (SMP0047562, PW048468)

Organism: Homo sapiens
Category: Disease

Summary:
Cardiolipin (CL) is an important component of the inner mitochondrial membrane where it constitutes about 20% of the total lipid composition. It is essential for the optimal function of numerous enzymes that are involved in mitochondrial energy metabolism. (Wikipedia) Cardiolipin biosynthesis occurs mainly in the mitochondria, but there also exists an alternative synthesis route for CDP-diacylglycerol that takes place in the endoplasmic reticulum. This second route may supplement this pathway. All membrane-localized enzymes are coloured dark green in the image. First, dihydroxyacetone phosphate (or glycerone phosphate) from glycolysis is used by the cytosolic enzyme glycerol-3-phosphate dehydrogenase [NAD(+)] to synthesize sn-glycerol 3-phosphate. Second, the mitochondrial outer membrane enzyme glycerol-3-phosphate acyltransferase esterifies an acyl-group to the sn-1 position of sn-glycerol 3-phosphate to form 1-acyl-sn-glycerol 3-phosphate (lysophosphatidic acid or LPA). Third, the enzyme 1-acyl-sn-glycerol-3-phosphate acyltransferase converts LPA into phosphatidic acid (PA or 1,2-diacyl-sn-glycerol 3-phosphate) by esterifying an acyl-group to the sn-2 position of the glycerol backbone. PA is then transferred to the inner mitochondrial membrane to continue cardiolipin synthesis. Fourth, magnesium-dependent phosphatidate cytidylyltransferase catalyzes the conversion of PA into CDP-diacylglycerol. Fifth, CDP-diacylglycerol--glycerol-3-phosphate 3-phosphatidyltransferase synthesizes phosphatidylglycerophosphate (PGP). Sixth, phosphatidylglycerophosphatase and protein-tyrosine phosphatase dephosphorylates PGP to form phosphatidylglycerol (PG). Last, cardiolipin synthase catalyzes the synthesis of cardiolipin by transferring a phosphatidyl group from a second CDP-diacylglycerol to PG. It requires a divalent metal cation cofactor. Newly synthesized cardiolipins undergo remodeling, a process carried out by the enzyme tafazzin. A mutated tafazzin gene disrupts this post-synthetic remodeling and causes Barth syndrome (BTHS), an X-linked human disease (PMID: 16973164). BTHS patients seem to lack acyl specificity and consequently, many potential cardiolipin species can exist (PMID: 16226238).

Reactions:
1. NADH + Dihydroxyacetone phosphate + Hydrogen Ion => NAD + Glycerol 3-phosphate; enzyme: Glycerol-3-phosphate dehydrogenase [NAD(+)], cytoplasmic (GPD1)
2. Anteisotridecanoyl-CoA + Glycerol 3-phosphate => Coenzyme A + LPA(a-13:0/0:0); enzyme: Glycerol-3-phosphate acyltransferase 1, mitochondrial (GPAM)
3. LPA(a-13:0/0:0) + Isononadecanoyl-CoA => Coenzyme A + PA(a-13:0/i-19:0); enzyme: 1-acyl-sn-glycerol-3-phosphate acyltransferase epsilon (AGPAT5)
4. Cytidine triphosphate + PA(a-13:0/i-19:0) => CDP-DG(a-13:0/i-19:0) + Pyrophosphate; enzyme: Phosphatidate cytidylyltransferase 2 (CDS2); EC 2.7.7.41
5. CDP-DG(a-13:0/i-19:0) + Glycerol 3-phosphate => Cytidine monophosphate + PGP(a-13:0/i-19:0); enzyme: CDP-diacylglycerol--glycerol-3-phosphate 3-phosphatidyltransferase, mitochondrial (PGS1); EC 2.7.8.5
6. Water + PGP(a-13:0/i-19:0) => PG(a-13:0/i-19:0) + Phosphate; enzyme: Phosphatidylglycerophosphatase and protein-tyrosine phosphatase 1 (PTPMT1)
7. PG(a-13:0/i-19:0) + CDP-DG(a-15:0/i-19:0) => Cytidine monophosphate + CL(a-13:0/i-19:0/a-15:0/i-19:0); enzyme: Cardiolipin synthase (CRLS1)

Linked pathways:
Glycolysis via Dihydroxyacetone phosphate

Proteins:
Phosphatidate cytidylyltransferase 2 (CDS2, O95674); Cardiolipin synthase (CRLS1, Q9UJA2); CDP-diacylglycerol--glycerol-3-phosphate 3-phosphatidyltransferase, mitochondrial (PGS1, Q32NB8); Glycerol-3-phosphate acyltransferase 1, mitochondrial (GPAM, Q9HCL2); Glycerol-3-phosphate dehydrogenase [NAD(+)], cytoplasmic (GPD1, P21695); Phosphatidylglycerophosphatase and protein-tyrosine phosphatase 1 (PTPMT1, Q8WUK0); 1-acyl-sn-glycerol-3-phosphate acyltransferase epsilon (AGPAT5, Q9NUQ2)

Metabolites:
Anteisotridecanoyl-CoA; CDP-DG(a-13:0/i-19:0); CDP-DG(a-15:0/i-19:0); CL(a-13:0/i-19:0/a-15:0/i-19:0); Coenzyme A; Cytidine monophosphate; Cytidine triphosphate; Dihydroxyacetone phosphate; Glycerol 3-phosphate; Hydrogen Ion; Isononadecanoyl-CoA; LPA(a-13:0/0:0); NAD; NADH; PA(a-13:0/i-19:0); PG(a-13:0/i-19:0); PGP(a-13:0/i-19:0); Phosphate; Pyrophosphate; Water

References:
PMID 16678169, PMID 21173190, PMID 22409430, PMID 18238778, PMID 16460752, PMID 24549054, PMID 7772607, PMID 14702039, PMID 17974005